Model Exported from COBRA Toolbox (emilpaulitz/PCM): Water-water cycle (part 5 of 15)
Organism: an organism or community that the file does not name
859 reactions and 61 genes.

- 2 H2O, water [chloroplast] + 4 H+, proton [chloroplast] + 4 Photon [chloroplast] + 2 Plastoquinone-9 [chloroplast] -> O2, oxygen [chloroplast] + 4 H+, proton [thylakoidLumen] + 2 Plastoquinol-9 [chloroplast]. photosystem II (EC 1.10.3.9), encoded by ATZin9_CG10440 and ATZin9_CG10540 and ATZin9_CG10550 and ATZin9_CG11140 and AtCg00070 and AtCg00080 and AtCg00220 and AtCg00270 and AtCg00300 and AtCg00550 and AtCg00560 and AtCg00570 and AtCg00580 and AtCg00690 and AtCg00700 and ATZin9_1G15510 and ATZin9_1G42340 and ATZin9_1G59980 and ATZin9_1G70640 and ATZin9_2G15290 and ATZin9_2G30920 and ATZin9_3G30300 and ATZin9_4G14790 and ATZin9_5G64690. KEGG R09503.
- 2 H2O, water [chloroplast] + 4 H+, proton [chloroplast] + 4 Photon [chloroplast] + 2 Plastoquinone-9 [chloroplast] -> O2, oxygen [chloroplast] + 4 H+, proton [thylakoidLumen] + 2 Plastoquinol-9 [chloroplast]. photosystem II (EC 1.10.3.9), encoded by ATZin9_CG10200 and ATZin9_CG10330 and ATZin9_CG10930 and ATZin9_CG11200 and AtCg00070 and AtCg00080 and AtCg00220 and AtCg00270 and AtCg00300 and AtCg00550 and AtCg00560 and AtCg00570 and AtCg00580 and AtCg00690 and AtCg00700 and ATZin9_1G15510 and ATZin9_1G42340 and ATZin9_1G59980 and ATZin9_1G70640 and ATZin9_2G15290 and ATZin9_2G30920 and ATZin9_3G30300 and ATZin9_4G14790 and ATZin9_5G64690. KEGG R09503.
- 2 H2O, water [chloroplast] + 4 H+, proton [chloroplast] + 4 Photon [chloroplast] + 2 Plastoquinone-9 [chloroplast] -> O2, oxygen [chloroplast] + 4 H+, proton [thylakoidLumen] + 2 Plastoquinol-9 [chloroplast]. photosystem II (EC 1.10.3.9), encoded by ATZin9_CG10200 and ATZin9_CG10320 and ATZin9_CG10940 and ATZin9_CG11200 and AtCg00070 and AtCg00080 and AtCg00220 and AtCg00270 and AtCg00300 and AtCg00550 and AtCg00560 and AtCg00570 and AtCg00580 and AtCg00690 and AtCg00700 and ATZin9_1G15510 and ATZin9_1G42340 and ATZin9_1G59980 and ATZin9_1G70640 and ATZin9_2G15290 and ATZin9_2G30920 and ATZin9_3G30300 and ATZin9_4G14790 and ATZin9_5G64690. KEGG R09503.
- 2 H2O, water [chloroplast] + 4 H+, proton [chloroplast] + 4 Photon [chloroplast] + 2 Plastoquinone-9 [chloroplast] -> O2, oxygen [chloroplast] + 4 H+, proton [thylakoidLumen] + 2 Plastoquinol-9 [chloroplast]. photosystem II (EC 1.10.3.9), encoded by ATZin9_CG10200 and ATZin9_CG10330 and ATZin9_CG10930 and ATZin9_CG11140 and AtCg00070 and AtCg00080 and AtCg00220 and AtCg00270 and AtCg00300 and AtCg00550 and AtCg00560 and AtCg00570 and AtCg00580 and AtCg00690 and AtCg00700 and ATZin9_1G15510 and ATZin9_1G42340 and ATZin9_1G59980 and ATZin9_1G70640 and ATZin9_2G15290 and ATZin9_2G30920 and ATZin9_3G30300 and ATZin9_4G14790 and ATZin9_5G64690. KEGG R09503.
- 2 H2O, water [chloroplast] + 4 H+, proton [chloroplast] + 4 Photon [chloroplast] + 2 Plastoquinone-9 [chloroplast] -> O2, oxygen [chloroplast] + 4 H+, proton [thylakoidLumen] + 2 Plastoquinol-9 [chloroplast]. photosystem II (EC 1.10.3.9), encoded by ATZin9_CG10200 and ATZin9_CG10320 and ATZin9_CG10940 and ATZin9_CG11140 and AtCg00070 and AtCg00080 and AtCg00220 and AtCg00270 and AtCg00300 and AtCg00550 and AtCg00560 and AtCg00570 and AtCg00580 and AtCg00690 and AtCg00700 and ATZin9_1G15510 and ATZin9_1G42340 and ATZin9_1G59980 and ATZin9_1G70640 and ATZin9_2G15290 and ATZin9_2G30920 and ATZin9_3G30300 and ATZin9_4G14790 and ATZin9_5G64690. KEGG R09503.
- 2 H2O, water [chloroplast] + 4 H+, proton [chloroplast] + 4 Photon [chloroplast] + 2 Plastoquinone-9 [chloroplast] -> O2, oxygen [chloroplast] + 4 H+, proton [thylakoidLumen] + 2 Plastoquinol-9 [chloroplast]. photosystem II (EC 1.10.3.9), encoded by ATZin9_CG10200 and ATZin9_CG10330 and ATZin9_CG10860 and ATZin9_CG11200 and AtCg00070 and AtCg00080 and AtCg00220 and AtCg00270 and AtCg00300 and AtCg00550 and AtCg00560 and AtCg00570 and AtCg00580 and AtCg00690 and AtCg00700 and ATZin9_1G15510 and ATZin9_1G42340 and ATZin9_1G59980 and ATZin9_1G70640 and ATZin9_2G15290 and ATZin9_2G30920 and ATZin9_3G30300 and ATZin9_4G14790 and ATZin9_5G64690. KEGG R09503.
- 2 H2O, water [chloroplast] + 4 H+, proton [chloroplast] + 4 Photon [chloroplast] + 2 Plastoquinone-9 [chloroplast] -> O2, oxygen [chloroplast] + 4 H+, proton [thylakoidLumen] + 2 Plastoquinol-9 [chloroplast]. photosystem II (EC 1.10.3.9), encoded by ATZin9_CG10200 and ATZin9_CG10320 and ATZin9_CG10870 and ATZin9_CG11200 and AtCg00070 and AtCg00080 and AtCg00220 and AtCg00270 and AtCg00300 and AtCg00550 and AtCg00560 and AtCg00570 and AtCg00580 and AtCg00690 and AtCg00700 and ATZin9_1G15510 and ATZin9_1G42340 and ATZin9_1G59980 and ATZin9_1G70640 and ATZin9_2G15290 and ATZin9_2G30920 and ATZin9_3G30300 and ATZin9_4G14790 and ATZin9_5G64690. KEGG R09503.
- 2 H2O, water [chloroplast] + 4 H+, proton [chloroplast] + 4 Photon [chloroplast] + 2 Plastoquinone-9 [chloroplast] -> O2, oxygen [chloroplast] + 4 H+, proton [thylakoidLumen] + 2 Plastoquinol-9 [chloroplast]. photosystem II (EC 1.10.3.9), encoded by ATZin9_CG10440 and ATZin9_CG10540 and ATZin9_CG10940 and ATZin9_CG11200 and AtCg00070 and AtCg00080 and AtCg00220 and AtCg00270 and AtCg00300 and AtCg00550 and AtCg00560 and AtCg00570 and AtCg00580 and AtCg00690 and AtCg00700 and ATZin9_1G15510 and ATZin9_1G42340 and ATZin9_1G59980 and ATZin9_1G70640 and ATZin9_2G15290 and ATZin9_2G30920 and ATZin9_3G30300 and ATZin9_4G28790 and ATZin9_5G64690. KEGG R09503.
- 2 H2O, water [chloroplast] + 4 H+, proton [chloroplast] + 4 Photon [chloroplast] + 2 Plastoquinone-9 [chloroplast] -> O2, oxygen [chloroplast] + 4 H+, proton [thylakoidLumen] + 2 Plastoquinol-9 [chloroplast]. photosystem II (EC 1.10.3.9), encoded by ATZin9_CG10200 and ATZin9_CG10330 and ATZin9_CG10860 and ATZin9_CG11140 and AtCg00070 and AtCg00080 and AtCg00220 and AtCg00270 and AtCg00300 and AtCg00550 and AtCg00560 and AtCg00570 and AtCg00580 and AtCg00690 and AtCg00700 and ATZin9_1G15510 and ATZin9_1G42340 and ATZin9_1G59980 and ATZin9_1G70640 and ATZin9_2G15290 and ATZin9_2G30920 and ATZin9_3G30300 and ATZin9_4G14790 and ATZin9_5G64690. KEGG R09503.
- 2 H2O, water [chloroplast] + 4 H+, proton [chloroplast] + 4 Photon [chloroplast] + 2 Plastoquinone-9 [chloroplast] -> O2, oxygen [chloroplast] + 4 H+, proton [thylakoidLumen] + 2 Plastoquinol-9 [chloroplast]. photosystem II (EC 1.10.3.9), encoded by ATZin9_CG10200 and ATZin9_CG10320 and ATZin9_CG10870 and ATZin9_CG11140 and AtCg00070 and AtCg00080 and AtCg00220 and AtCg00270 and AtCg00300 and AtCg00550 and AtCg00560 and AtCg00570 and AtCg00580 and AtCg00690 and AtCg00700 and ATZin9_1G15510 and ATZin9_1G42340 and ATZin9_1G59980 and ATZin9_1G70640 and ATZin9_2G15290 and ATZin9_2G30920 and ATZin9_3G30300 and ATZin9_4G14790 and ATZin9_5G64690. KEGG R09503.
- 2 H2O, water [chloroplast] + 4 H+, proton [chloroplast] + 4 Photon [chloroplast] + 2 Plastoquinone-9 [chloroplast] -> O2, oxygen [chloroplast] + 4 H+, proton [thylakoidLumen] + 2 Plastoquinol-9 [chloroplast]. photosystem II (EC 1.10.3.9), encoded by ATZin9_CG10200 and ATZin9_CG10330 and ATZin9_CG10790 and ATZin9_CG11200 and AtCg00070 and AtCg00080 and AtCg00220 and AtCg00270 and AtCg00300 and AtCg00550 and AtCg00560 and AtCg00570 and AtCg00580 and AtCg00690 and AtCg00700 and ATZin9_1G15510 and ATZin9_1G42340 and ATZin9_1G59980 and ATZin9_1G70640 and ATZin9_2G15290 and ATZin9_2G30920 and ATZin9_3G30300 and ATZin9_4G14790 and ATZin9_5G64690. KEGG R09503.
- 2 H2O, water [chloroplast] + 4 H+, proton [chloroplast] + 4 Photon [chloroplast] + 2 Plastoquinone-9 [chloroplast] -> O2, oxygen [chloroplast] + 4 H+, proton [thylakoidLumen] + 2 Plastoquinol-9 [chloroplast]. photosystem II (EC 1.10.3.9), encoded by ATZin9_CG10200 and ATZin9_CG10320 and ATZin9_CG10800 and ATZin9_CG11200 and AtCg00070 and AtCg00080 and AtCg00220 and AtCg00270 and AtCg00300 and AtCg00550 and AtCg00560 and AtCg00570 and AtCg00580 and AtCg00690 and AtCg00700 and ATZin9_1G15510 and ATZin9_1G42340 and ATZin9_1G59980 and ATZin9_1G70640 and ATZin9_2G15290 and ATZin9_2G30920 and ATZin9_3G30300 and ATZin9_4G14790 and ATZin9_5G64690. KEGG R09503.
- 2 H2O, water [chloroplast] + 4 H+, proton [chloroplast] + 4 Photon [chloroplast] + 2 Plastoquinone-9 [chloroplast] -> O2, oxygen [chloroplast] + 4 H+, proton [thylakoidLumen] + 2 Plastoquinol-9 [chloroplast]. photosystem II (EC 1.10.3.9), encoded by ATZin9_CG10330 and ATZin9_CG10440 and ATZin9_CG10540 and ATZin9_CG11200 and AtCg00070 and AtCg00080 and AtCg00220 and AtCg00270 and AtCg00300 and AtCg00550 and AtCg00560 and AtCg00570 and AtCg00580 and AtCg00690 and AtCg00700 and ATZin9_1G15510 and ATZin9_1G42340 and ATZin9_1G59980 and ATZin9_1G70640 and ATZin9_2G15290 and ATZin9_2G30920 and ATZin9_3G30300 and ATZin9_4G14790 and ATZin9_5G64690. KEGG R09503.
- 2 H2O, water [chloroplast] + 4 H+, proton [chloroplast] + 4 Photon [chloroplast] + 2 Plastoquinone-9 [chloroplast] -> O2, oxygen [chloroplast] + 4 H+, proton [thylakoidLumen] + 2 Plastoquinol-9 [chloroplast]. photosystem II (EC 1.10.3.9), encoded by ATZin9_CG10320 and ATZin9_CG10440 and ATZin9_CG10550 and ATZin9_CG11200 and AtCg00070 and AtCg00080 and AtCg00220 and AtCg00270 and AtCg00300 and AtCg00550 and AtCg00560 and AtCg00570 and AtCg00580 and AtCg00690 and AtCg00700 and ATZin9_1G15510 and ATZin9_1G42340 and ATZin9_1G59980 and ATZin9_1G70640 and ATZin9_2G15290 and ATZin9_2G30920 and ATZin9_3G30300 and ATZin9_4G14790 and ATZin9_5G64690. KEGG R09503.
- 2 H2O, water [chloroplast] + 4 H+, proton [chloroplast] + 4 Photon [chloroplast] + 2 Plastoquinone-9 [chloroplast] -> O2, oxygen [chloroplast] + 4 H+, proton [thylakoidLumen] + 2 Plastoquinol-9 [chloroplast]. photosystem II (EC 1.10.3.9), encoded by ATZin9_CG10200 and ATZin9_CG10540 and ATZin9_CG10550 and ATZin9_CG11200 and AtCg00070 and AtCg00080 and AtCg00220 and AtCg00270 and AtCg00300 and AtCg00550 and AtCg00560 and AtCg00570 and AtCg00580 and AtCg00690 and AtCg00700 and ATZin9_1G15510 and ATZin9_1G42340 and ATZin9_1G59980 and ATZin9_1G70640 and ATZin9_2G15290 and ATZin9_2G30920 and ATZin9_3G30300 and ATZin9_4G14790 and ATZin9_5G64690. KEGG R09503.
- 2 H2O, water [chloroplast] + 4 H+, proton [chloroplast] + 4 Photon [chloroplast] + 2 Plastoquinone-9 [chloroplast] -> O2, oxygen [chloroplast] + 4 H+, proton [thylakoidLumen] + 2 Plastoquinol-9 [chloroplast]. photosystem II (EC 1.10.3.9), encoded by ATZin9_CG10200 and ATZin9_CG10330 and ATZin9_CG10790 and ATZin9_CG11140 and AtCg00070 and AtCg00080 and AtCg00220 and AtCg00270 and AtCg00300 and AtCg00550 and AtCg00560 and AtCg00570 and AtCg00580 and AtCg00690 and AtCg00700 and ATZin9_1G15510 and ATZin9_1G42340 and ATZin9_1G59980 and ATZin9_1G70640 and ATZin9_2G15290 and ATZin9_2G30920 and ATZin9_3G30300 and ATZin9_4G14790 and ATZin9_5G64690. KEGG R09503.
- 2 H2O, water [chloroplast] + 4 H+, proton [chloroplast] + 4 Photon [chloroplast] + 2 Plastoquinone-9 [chloroplast] -> O2, oxygen [chloroplast] + 4 H+, proton [thylakoidLumen] + 2 Plastoquinol-9 [chloroplast]. photosystem II (EC 1.10.3.9), encoded by ATZin9_CG10200 and ATZin9_CG10320 and ATZin9_CG10800 and ATZin9_CG11140 and AtCg00070 and AtCg00080 and AtCg00220 and AtCg00270 and AtCg00300 and AtCg00550 and AtCg00560 and AtCg00570 and AtCg00580 and AtCg00690 and AtCg00700 and ATZin9_1G15510 and ATZin9_1G42340 and ATZin9_1G59980 and ATZin9_1G70640 and ATZin9_2G15290 and ATZin9_2G30920 and ATZin9_3G30300 and ATZin9_4G14790 and ATZin9_5G64690. KEGG R09503.
- 2 H2O, water [chloroplast] + 4 H+, proton [chloroplast] + 4 Photon [chloroplast] + 2 Plastoquinone-9 [chloroplast] -> O2, oxygen [chloroplast] + 4 H+, proton [thylakoidLumen] + 2 Plastoquinol-9 [chloroplast]. photosystem II (EC 1.10.3.9), encoded by ATZin9_CG10330 and ATZin9_CG10440 and ATZin9_CG10540 and ATZin9_CG11140 and AtCg00070 and AtCg00080 and AtCg00220 and AtCg00270 and AtCg00300 and AtCg00550 and AtCg00560 and AtCg00570 and AtCg00580 and AtCg00690 and AtCg00700 and ATZin9_1G15510 and ATZin9_1G42340 and ATZin9_1G59980 and ATZin9_1G70640 and ATZin9_2G15290 and ATZin9_2G30920 and ATZin9_3G30300 and ATZin9_4G14790 and ATZin9_5G64690. KEGG R09503.
- 2 H2O, water [chloroplast] + 4 H+, proton [chloroplast] + 4 Photon [chloroplast] + 2 Plastoquinone-9 [chloroplast] -> O2, oxygen [chloroplast] + 4 H+, proton [thylakoidLumen] + 2 Plastoquinol-9 [chloroplast]. photosystem II (EC 1.10.3.9), encoded by ATZin9_CG10200 and ATZin9_CG10860 and ATZin9_CG10870 and ATZin9_CG11140 and AtCg00070 and AtCg00080 and AtCg00220 and AtCg00270 and AtCg00300 and AtCg00550 and AtCg00560 and AtCg00570 and AtCg00580 and AtCg00690 and AtCg00700 and ATZin9_1G15510 and ATZin9_1G42340 and ATZin9_1G59980 and ATZin9_1G70640 and ATZin9_2G15290 and ATZin9_2G30920 and ATZin9_3G30300 and ATZin9_4G28790 and ATZin9_5G64690. KEGG R09503.
- 2 H2O, water [chloroplast] + 4 H+, proton [chloroplast] + 4 Photon [chloroplast] + 2 Plastoquinone-9 [chloroplast] -> O2, oxygen [chloroplast] + 4 H+, proton [thylakoidLumen] + 2 Plastoquinol-9 [chloroplast]. photosystem II (EC 1.10.3.9), encoded by ATZin9_CG10320 and ATZin9_CG10440 and ATZin9_CG10550 and ATZin9_CG11140 and AtCg00070 and AtCg00080 and AtCg00220 and AtCg00270 and AtCg00300 and AtCg00550 and AtCg00560 and AtCg00570 and AtCg00580 and AtCg00690 and AtCg00700 and ATZin9_1G15510 and ATZin9_1G42340 and ATZin9_1G59980 and ATZin9_1G70640 and ATZin9_2G15290 and ATZin9_2G30920 and ATZin9_3G30300 and ATZin9_4G14790 and ATZin9_5G64690. KEGG R09503.
- 2 H2O, water [chloroplast] + 4 H+, proton [chloroplast] + 4 Photon [chloroplast] + 2 Plastoquinone-9 [chloroplast] -> O2, oxygen [chloroplast] + 4 H+, proton [thylakoidLumen] + 2 Plastoquinol-9 [chloroplast]. photosystem II (EC 1.10.3.9), encoded by ATZin9_CG10140 and ATZin9_CG10440 and ATZin9_CG10930 and ATZin9_CG10940 and AtCg00070 and AtCg00080 and AtCg00220 and AtCg00270 and AtCg00300 and AtCg00550 and AtCg00560 and AtCg00570 and AtCg00580 and AtCg00690 and AtCg00700 and ATZin9_1G15510 and ATZin9_1G42340 and ATZin9_1G59980 and ATZin9_1G70640 and ATZin9_2G15290 and ATZin9_2G30920 and ATZin9_3G30300 and ATZin9_4G14790 and ATZin9_5G64690. KEGG R09503.
- 2 H2O, water [chloroplast] + 4 H+, proton [chloroplast] + 4 Photon [chloroplast] + 2 Plastoquinone-9 [chloroplast] -> O2, oxygen [chloroplast] + 4 H+, proton [thylakoidLumen] + 2 Plastoquinol-9 [chloroplast]. photosystem II (EC 1.10.3.9), encoded by ATZin9_CG10200 and ATZin9_CG10540 and ATZin9_CG10550 and ATZin9_CG11140 and AtCg00070 and AtCg00080 and AtCg00220 and AtCg00270 and AtCg00300 and AtCg00550 and AtCg00560 and AtCg00570 and AtCg00580 and AtCg00690 and AtCg00700 and ATZin9_1G15510 and ATZin9_1G42340 and ATZin9_1G59980 and ATZin9_1G70640 and ATZin9_2G15290 and ATZin9_2G30920 and ATZin9_3G30300 and ATZin9_4G14790 and ATZin9_5G64690. KEGG R09503.
- 2 H2O, water [chloroplast] + 4 H+, proton [chloroplast] + 4 Photon [chloroplast] + 2 Plastoquinone-9 [chloroplast] -> O2, oxygen [chloroplast] + 4 H+, proton [thylakoidLumen] + 2 Plastoquinol-9 [chloroplast]. photosystem II (EC 1.10.3.9), encoded by ATZin9_CG10140 and ATZin9_CG10440 and ATZin9_CG10870 and ATZin9_CG10930 and AtCg00070 and AtCg00080 and AtCg00220 and AtCg00270 and AtCg00300 and AtCg00550 and AtCg00560 and AtCg00570 and AtCg00580 and AtCg00690 and AtCg00700 and ATZin9_1G15510 and ATZin9_1G42340 and ATZin9_1G59980 and ATZin9_1G70640 and ATZin9_2G15290 and ATZin9_2G30920 and ATZin9_3G30300 and ATZin9_4G14790 and ATZin9_5G64690. KEGG R09503.
- 2 H2O, water [chloroplast] + 4 H+, proton [chloroplast] + 4 Photon [chloroplast] + 2 Plastoquinone-9 [chloroplast] -> O2, oxygen [chloroplast] + 4 H+, proton [thylakoidLumen] + 2 Plastoquinol-9 [chloroplast]. photosystem II (EC 1.10.3.9), encoded by ATZin9_CG10140 and ATZin9_CG10440 and ATZin9_CG10860 and ATZin9_CG10940 and AtCg00070 and AtCg00080 and AtCg00220 and AtCg00270 and AtCg00300 and AtCg00550 and AtCg00560 and AtCg00570 and AtCg00580 and AtCg00690 and AtCg00700 and ATZin9_1G15510 and ATZin9_1G42340 and ATZin9_1G59980 and ATZin9_1G70640 and ATZin9_2G15290 and ATZin9_2G30920 and ATZin9_3G30300 and ATZin9_4G14790 and ATZin9_5G64690. KEGG R09503.
- 2 H2O, water [chloroplast] + 4 H+, proton [chloroplast] + 4 Photon [chloroplast] + 2 Plastoquinone-9 [chloroplast] -> O2, oxygen [chloroplast] + 4 H+, proton [thylakoidLumen] + 2 Plastoquinol-9 [chloroplast]. photosystem II (EC 1.10.3.9), encoded by ATZin9_CG10040 and ATZin9_CG10440 and ATZin9_CG10930 and ATZin9_CG10940 and AtCg00070 and AtCg00080 and AtCg00220 and AtCg00270 and AtCg00300 and AtCg00550 and AtCg00560 and AtCg00570 and AtCg00580 and AtCg00690 and AtCg00700 and ATZin9_1G15510 and ATZin9_1G42340 and ATZin9_1G59980 and ATZin9_1G70640 and ATZin9_2G15290 and ATZin9_2G30920 and ATZin9_3G30300 and ATZin9_4G14790 and ATZin9_5G64690. KEGG R09503.
- 2 H2O, water [chloroplast] + 4 H+, proton [chloroplast] + 4 Photon [chloroplast] + 2 Plastoquinone-9 [chloroplast] -> O2, oxygen [chloroplast] + 4 H+, proton [thylakoidLumen] + 2 Plastoquinol-9 [chloroplast]. photosystem II (EC 1.10.3.9), encoded by ATZin9_CG10140 and ATZin9_CG10440 and ATZin9_CG10860 and ATZin9_CG10870 and AtCg00070 and AtCg00080 and AtCg00220 and AtCg00270 and AtCg00300 and AtCg00550 and AtCg00560 and AtCg00570 and AtCg00580 and AtCg00690 and AtCg00700 and ATZin9_1G15510 and ATZin9_1G42340 and ATZin9_1G59980 and ATZin9_1G70640 and ATZin9_2G15290 and ATZin9_2G30920 and ATZin9_3G30300 and ATZin9_4G14790 and ATZin9_5G64690. KEGG R09503.
- 2 H2O, water [chloroplast] + 4 H+, proton [chloroplast] + 4 Photon [chloroplast] + 2 Plastoquinone-9 [chloroplast] -> O2, oxygen [chloroplast] + 4 H+, proton [thylakoidLumen] + 2 Plastoquinol-9 [chloroplast]. photosystem II (EC 1.10.3.9), encoded by ATZin9_CG10140 and ATZin9_CG10440 and ATZin9_CG10800 and ATZin9_CG10930 and AtCg00070 and AtCg00080 and AtCg00220 and AtCg00270 and AtCg00300 and AtCg00550 and AtCg00560 and AtCg00570 and AtCg00580 and AtCg00690 and AtCg00700 and ATZin9_1G15510 and ATZin9_1G42340 and ATZin9_1G59980 and ATZin9_1G70640 and ATZin9_2G15290 and ATZin9_2G30920 and ATZin9_3G30300 and ATZin9_4G14790 and ATZin9_5G64690. KEGG R09503.
- 2 H2O, water [chloroplast] + 4 H+, proton [chloroplast] + 4 Photon [chloroplast] + 2 Plastoquinone-9 [chloroplast] -> O2, oxygen [chloroplast] + 4 H+, proton [thylakoidLumen] + 2 Plastoquinol-9 [chloroplast]. photosystem II (EC 1.10.3.9), encoded by ATZin9_CG10140 and ATZin9_CG10440 and ATZin9_CG10790 and ATZin9_CG10940 and AtCg00070 and AtCg00080 and AtCg00220 and AtCg00270 and AtCg00300 and AtCg00550 and AtCg00560 and AtCg00570 and AtCg00580 and AtCg00690 and AtCg00700 and ATZin9_1G15510 and ATZin9_1G42340 and ATZin9_1G59980 and ATZin9_1G70640 and ATZin9_2G15290 and ATZin9_2G30920 and ATZin9_3G30300 and ATZin9_4G14790 and ATZin9_5G64690. KEGG R09503.
- 2 H2O, water [chloroplast] + 4 H+, proton [chloroplast] + 4 Photon [chloroplast] + 2 Plastoquinone-9 [chloroplast] -> O2, oxygen [chloroplast] + 4 H+, proton [thylakoidLumen] + 2 Plastoquinol-9 [chloroplast]. photosystem II (EC 1.10.3.9), encoded by ATZin9_CG10320 and ATZin9_CG10330 and ATZin9_CG10440 and ATZin9_CG11200 and AtCg00070 and AtCg00080 and AtCg00220 and AtCg00270 and AtCg00300 and AtCg00550 and AtCg00560 and AtCg00570 and AtCg00580 and AtCg00690 and AtCg00700 and ATZin9_1G15510 and ATZin9_1G42340 and ATZin9_1G59980 and ATZin9_1G70640 and ATZin9_2G15290 and ATZin9_2G30920 and ATZin9_3G30300 and ATZin9_4G14790 and ATZin9_5G64690. KEGG R09503.
- 2 H2O, water [chloroplast] + 4 H+, proton [chloroplast] + 4 Photon [chloroplast] + 2 Plastoquinone-9 [chloroplast] -> O2, oxygen [chloroplast] + 4 H+, proton [thylakoidLumen] + 2 Plastoquinol-9 [chloroplast]. photosystem II (EC 1.10.3.9), encoded by ATZin9_CG10440 and ATZin9_CG10860 and ATZin9_CG10940 and ATZin9_CG11200 and AtCg00070 and AtCg00080 and AtCg00220 and AtCg00270 and AtCg00300 and AtCg00550 and AtCg00560 and AtCg00570 and AtCg00580 and AtCg00690 and AtCg00700 and ATZin9_1G15510 and ATZin9_1G42340 and ATZin9_1G59980 and ATZin9_1G70640 and ATZin9_2G15290 and ATZin9_2G30920 and ATZin9_3G30300 and ATZin9_4G28790 and ATZin9_5G64690. KEGG R09503.
- 2 H2O, water [chloroplast] + 4 H+, proton [chloroplast] + 4 Photon [chloroplast] + 2 Plastoquinone-9 [chloroplast] -> O2, oxygen [chloroplast] + 4 H+, proton [thylakoidLumen] + 2 Plastoquinol-9 [chloroplast]. photosystem II (EC 1.10.3.9), encoded by ATZin9_CG10200 and ATZin9_CG10800 and ATZin9_CG10930 and ATZin9_CG11140 and AtCg00070 and AtCg00080 and AtCg00220 and AtCg00270 and AtCg00300 and AtCg00550 and AtCg00560 and AtCg00570 and AtCg00580 and AtCg00690 and AtCg00700 and ATZin9_1G15510 and ATZin9_1G42340 and ATZin9_1G59980 and ATZin9_1G70640 and ATZin9_2G15290 and ATZin9_2G30920 and ATZin9_3G30300 and ATZin9_4G28790 and ATZin9_5G64690. KEGG R09503.
- 2 H2O, water [chloroplast] + 4 H+, proton [chloroplast] + 4 Photon [chloroplast] + 2 Plastoquinone-9 [chloroplast] -> O2, oxygen [chloroplast] + 4 H+, proton [thylakoidLumen] + 2 Plastoquinol-9 [chloroplast]. photosystem II (EC 1.10.3.9), encoded by ATZin9_CG10040 and ATZin9_CG10440 and ATZin9_CG10870 and ATZin9_CG10930 and AtCg00070 and AtCg00080 and AtCg00220 and AtCg00270 and AtCg00300 and AtCg00550 and AtCg00560 and AtCg00570 and AtCg00580 and AtCg00690 and AtCg00700 and ATZin9_1G15510 and ATZin9_1G42340 and ATZin9_1G59980 and ATZin9_1G70640 and ATZin9_2G15290 and ATZin9_2G30920 and ATZin9_3G30300 and ATZin9_4G14790 and ATZin9_5G64690. KEGG R09503.
- 2 H2O, water [chloroplast] + 4 H+, proton [chloroplast] + 4 Photon [chloroplast] + 2 Plastoquinone-9 [chloroplast] -> O2, oxygen [chloroplast] + 4 H+, proton [thylakoidLumen] + 2 Plastoquinol-9 [chloroplast]. photosystem II (EC 1.10.3.9), encoded by ATZin9_CG10040 and ATZin9_CG10440 and ATZin9_CG10860 and ATZin9_CG10940 and AtCg00070 and AtCg00080 and AtCg00220 and AtCg00270 and AtCg00300 and AtCg00550 and AtCg00560 and AtCg00570 and AtCg00580 and AtCg00690 and AtCg00700 and ATZin9_1G15510 and ATZin9_1G42340 and ATZin9_1G59980 and ATZin9_1G70640 and ATZin9_2G15290 and ATZin9_2G30920 and ATZin9_3G30300 and ATZin9_4G14790 and ATZin9_5G64690. KEGG R09503.
- 2 H2O, water [chloroplast] + 4 H+, proton [chloroplast] + 4 Photon [chloroplast] + 2 Plastoquinone-9 [chloroplast] -> O2, oxygen [chloroplast] + 4 H+, proton [thylakoidLumen] + 2 Plastoquinol-9 [chloroplast]. photosystem II (EC 1.10.3.9), encoded by ATZin9_CG10200 and ATZin9_CG10330 and ATZin9_CG10540 and ATZin9_CG11200 and AtCg00070 and AtCg00080 and AtCg00220 and AtCg00270 and AtCg00300 and AtCg00550 and AtCg00560 and AtCg00570 and AtCg00580 and AtCg00690 and AtCg00700 and ATZin9_1G15510 and ATZin9_1G42340 and ATZin9_1G59980 and ATZin9_1G70640 and ATZin9_2G15290 and ATZin9_2G30920 and ATZin9_3G30300 and ATZin9_4G14790 and ATZin9_5G64690. KEGG R09503.
- 2 H2O, water [chloroplast] + 4 H+, proton [chloroplast] + 4 Photon [chloroplast] + 2 Plastoquinone-9 [chloroplast] -> O2, oxygen [chloroplast] + 4 H+, proton [thylakoidLumen] + 2 Plastoquinol-9 [chloroplast]. photosystem II (EC 1.10.3.9), encoded by ATZin9_CG10200 and ATZin9_CG10320 and ATZin9_CG10550 and ATZin9_CG11200 and AtCg00070 and AtCg00080 and AtCg00220 and AtCg00270 and AtCg00300 and AtCg00550 and AtCg00560 and AtCg00570 and AtCg00580 and AtCg00690 and AtCg00700 and ATZin9_1G15510 and ATZin9_1G42340 and ATZin9_1G59980 and ATZin9_1G70640 and ATZin9_2G15290 and ATZin9_2G30920 and ATZin9_3G30300 and ATZin9_4G14790 and ATZin9_5G64690. KEGG R09503.
- 2 H2O, water [chloroplast] + 4 H+, proton [chloroplast] + 4 Photon [chloroplast] + 2 Plastoquinone-9 [chloroplast] -> O2, oxygen [chloroplast] + 4 H+, proton [thylakoidLumen] + 2 Plastoquinol-9 [chloroplast]. photosystem II (EC 1.10.3.9), encoded by ATZin9_CG10140 and ATZin9_CG10440 and ATZin9_CG10800 and ATZin9_CG10860 and AtCg00070 and AtCg00080 and AtCg00220 and AtCg00270 and AtCg00300 and AtCg00550 and AtCg00560 and AtCg00570 and AtCg00580 and AtCg00690 and AtCg00700 and ATZin9_1G15510 and ATZin9_1G42340 and ATZin9_1G59980 and ATZin9_1G70640 and ATZin9_2G15290 and ATZin9_2G30920 and ATZin9_3G30300 and ATZin9_4G14790 and ATZin9_5G64690. KEGG R09503.
- 2 H2O, water [chloroplast] + 4 H+, proton [chloroplast] + 4 Photon [chloroplast] + 2 Plastoquinone-9 [chloroplast] -> O2, oxygen [chloroplast] + 4 H+, proton [thylakoidLumen] + 2 Plastoquinol-9 [chloroplast]. photosystem II (EC 1.10.3.9), encoded by ATZin9_CG10140 and ATZin9_CG10440 and ATZin9_CG10790 and ATZin9_CG10870 and AtCg00070 and AtCg00080 and AtCg00220 and AtCg00270 and AtCg00300 and AtCg00550 and AtCg00560 and AtCg00570 and AtCg00580 and AtCg00690 and AtCg00700 and ATZin9_1G15510 and ATZin9_1G42340 and ATZin9_1G59980 and ATZin9_1G70640 and ATZin9_2G15290 and ATZin9_2G30920 and ATZin9_3G30300 and ATZin9_4G14790 and ATZin9_5G64690. KEGG R09503.
- 2 H2O, water [chloroplast] + 4 H+, proton [chloroplast] + 4 Photon [chloroplast] + 2 Plastoquinone-9 [chloroplast] -> O2, oxygen [chloroplast] + 4 H+, proton [thylakoidLumen] + 2 Plastoquinol-9 [chloroplast]. photosystem II (EC 1.10.3.9), encoded by ATZin9_CG10320 and ATZin9_CG10330 and ATZin9_CG10440 and ATZin9_CG11140 and AtCg00070 and AtCg00080 and AtCg00220 and AtCg00270 and AtCg00300 and AtCg00550 and AtCg00560 and AtCg00570 and AtCg00580 and AtCg00690 and AtCg00700 and ATZin9_1G15510 and ATZin9_1G42340 and ATZin9_1G59980 and ATZin9_1G70640 and ATZin9_2G15290 and ATZin9_2G30920 and ATZin9_3G30300 and ATZin9_4G14790 and ATZin9_5G64690. KEGG R09503.
- 2 H2O, water [chloroplast] + 4 H+, proton [chloroplast] + 4 Photon [chloroplast] + 2 Plastoquinone-9 [chloroplast] -> O2, oxygen [chloroplast] + 4 H+, proton [thylakoidLumen] + 2 Plastoquinol-9 [chloroplast]. photosystem II (EC 1.10.3.9), encoded by ATZin9_CG10200 and ATZin9_CG10330 and ATZin9_CG10540 and ATZin9_CG11140 and AtCg00070 and AtCg00080 and AtCg00220 and AtCg00270 and AtCg00300 and AtCg00550 and AtCg00560 and AtCg00570 and AtCg00580 and AtCg00690 and AtCg00700 and ATZin9_1G15510 and ATZin9_1G42340 and ATZin9_1G59980 and ATZin9_1G70640 and ATZin9_2G15290 and ATZin9_2G30920 and ATZin9_3G30300 and ATZin9_4G14790 and ATZin9_5G64690. KEGG R09503.
- 2 H2O, water [chloroplast] + 4 H+, proton [chloroplast] + 4 Photon [chloroplast] + 2 Plastoquinone-9 [chloroplast] -> O2, oxygen [chloroplast] + 4 H+, proton [thylakoidLumen] + 2 Plastoquinol-9 [chloroplast]. photosystem II (EC 1.10.3.9), encoded by ATZin9_CG10200 and ATZin9_CG10320 and ATZin9_CG10550 and ATZin9_CG11140 and AtCg00070 and AtCg00080 and AtCg00220 and AtCg00270 and AtCg00300 and AtCg00550 and AtCg00560 and AtCg00570 and AtCg00580 and AtCg00690 and AtCg00700 and ATZin9_1G15510 and ATZin9_1G42340 and ATZin9_1G59980 and ATZin9_1G70640 and ATZin9_2G15290 and ATZin9_2G30920 and ATZin9_3G30300 and ATZin9_4G14790 and ATZin9_5G64690. KEGG R09503.
- 2 H2O, water [chloroplast] + 4 H+, proton [chloroplast] + 4 Photon [chloroplast] + 2 Plastoquinone-9 [chloroplast] -> O2, oxygen [chloroplast] + 4 H+, proton [thylakoidLumen] + 2 Plastoquinol-9 [chloroplast]. photosystem II (EC 1.10.3.9), encoded by ATZin9_CG10140 and ATZin9_CG10200 and ATZin9_CG10930 and ATZin9_CG10940 and AtCg00070 and AtCg00080 and AtCg00220 and AtCg00270 and AtCg00300 and AtCg00550 and AtCg00560 and AtCg00570 and AtCg00580 and AtCg00690 and AtCg00700 and ATZin9_1G15510 and ATZin9_1G42340 and ATZin9_1G59980 and ATZin9_1G70640 and ATZin9_2G15290 and ATZin9_2G30920 and ATZin9_3G30300 and ATZin9_4G14790 and ATZin9_5G64690. KEGG R09503.
- 2 H2O, water [chloroplast] + 4 H+, proton [chloroplast] + 4 Photon [chloroplast] + 2 Plastoquinone-9 [chloroplast] -> O2, oxygen [chloroplast] + 4 H+, proton [thylakoidLumen] + 2 Plastoquinol-9 [chloroplast]. photosystem II (EC 1.10.3.9), encoded by ATZin9_CG10200 and ATZin9_CG10790 and ATZin9_CG10940 and ATZin9_CG11140 and AtCg00070 and AtCg00080 and AtCg00220 and AtCg00270 and AtCg00300 and AtCg00550 and AtCg00560 and AtCg00570 and AtCg00580 and AtCg00690 and AtCg00700 and ATZin9_1G15510 and ATZin9_1G42340 and ATZin9_1G59980 and ATZin9_1G70640 and ATZin9_2G15290 and ATZin9_2G30920 and ATZin9_3G30300 and ATZin9_4G28790 and ATZin9_5G64690. KEGG R09503.
- 2 H2O, water [chloroplast] + 4 H+, proton [chloroplast] + 4 Photon [chloroplast] + 2 Plastoquinone-9 [chloroplast] -> O2, oxygen [chloroplast] + 4 H+, proton [thylakoidLumen] + 2 Plastoquinol-9 [chloroplast]. photosystem II (EC 1.10.3.9), encoded by ATZin9_CG10040 and ATZin9_CG10440 and ATZin9_CG10860 and ATZin9_CG10870 and AtCg00070 and AtCg00080 and AtCg00220 and AtCg00270 and AtCg00300 and AtCg00550 and AtCg00560 and AtCg00570 and AtCg00580 and AtCg00690 and AtCg00700 and ATZin9_1G15510 and ATZin9_1G42340 and ATZin9_1G59980 and ATZin9_1G70640 and ATZin9_2G15290 and ATZin9_2G30920 and ATZin9_3G30300 and ATZin9_4G14790 and ATZin9_5G64690. KEGG R09503.
- 2 H2O, water [chloroplast] + 4 H+, proton [chloroplast] + 4 Photon [chloroplast] + 2 Plastoquinone-9 [chloroplast] -> O2, oxygen [chloroplast] + 4 H+, proton [thylakoidLumen] + 2 Plastoquinol-9 [chloroplast]. photosystem II (EC 1.10.3.9), encoded by ATZin9_CG10040 and ATZin9_CG10440 and ATZin9_CG10800 and ATZin9_CG10930 and AtCg00070 and AtCg00080 and AtCg00220 and AtCg00270 and AtCg00300 and AtCg00550 and AtCg00560 and AtCg00570 and AtCg00580 and AtCg00690 and AtCg00700 and ATZin9_1G15510 and ATZin9_1G42340 and ATZin9_1G59980 and ATZin9_1G70640 and ATZin9_2G15290 and ATZin9_2G30920 and ATZin9_3G30300 and ATZin9_4G14790 and ATZin9_5G64690. KEGG R09503.
- 2 H2O, water [chloroplast] + 4 H+, proton [chloroplast] + 4 Photon [chloroplast] + 2 Plastoquinone-9 [chloroplast] -> O2, oxygen [chloroplast] + 4 H+, proton [thylakoidLumen] + 2 Plastoquinol-9 [chloroplast]. photosystem II (EC 1.10.3.9), encoded by ATZin9_CG10040 and ATZin9_CG10440 and ATZin9_CG10790 and ATZin9_CG10940 and AtCg00070 and AtCg00080 and AtCg00220 and AtCg00270 and AtCg00300 and AtCg00550 and AtCg00560 and AtCg00570 and AtCg00580 and AtCg00690 and AtCg00700 and ATZin9_1G15510 and ATZin9_1G42340 and ATZin9_1G59980 and ATZin9_1G70640 and ATZin9_2G15290 and ATZin9_2G30920 and ATZin9_3G30300 and ATZin9_4G14790 and ATZin9_5G64690. KEGG R09503.
- 2 H2O, water [chloroplast] + 4 H+, proton [chloroplast] + 4 Photon [chloroplast] + 2 Plastoquinone-9 [chloroplast] -> O2, oxygen [chloroplast] + 4 H+, proton [thylakoidLumen] + 2 Plastoquinol-9 [chloroplast]. photosystem II (EC 1.10.3.9), encoded by ATZin9_CG10140 and ATZin9_CG10440 and ATZin9_CG10790 and ATZin9_CG10800 and AtCg00070 and AtCg00080 and AtCg00220 and AtCg00270 and AtCg00300 and AtCg00550 and AtCg00560 and AtCg00570 and AtCg00580 and AtCg00690 and AtCg00700 and ATZin9_1G15510 and ATZin9_1G42340 and ATZin9_1G59980 and ATZin9_1G70640 and ATZin9_2G15290 and ATZin9_2G30920 and ATZin9_3G30300 and ATZin9_4G14790 and ATZin9_5G64690. KEGG R09503.
- 2 H2O, water [chloroplast] + 4 H+, proton [chloroplast] + 4 Photon [chloroplast] + 2 Plastoquinone-9 [chloroplast] -> O2, oxygen [chloroplast] + 4 H+, proton [thylakoidLumen] + 2 Plastoquinol-9 [chloroplast]. photosystem II (EC 1.10.3.9), encoded by ATZin9_CG10140 and ATZin9_CG10200 and ATZin9_CG10870 and ATZin9_CG10930 and AtCg00070 and AtCg00080 and AtCg00220 and AtCg00270 and AtCg00300 and AtCg00550 and AtCg00560 and AtCg00570 and AtCg00580 and AtCg00690 and AtCg00700 and ATZin9_1G15510 and ATZin9_1G42340 and ATZin9_1G59980 and ATZin9_1G70640 and ATZin9_2G15290 and ATZin9_2G30920 and ATZin9_3G30300 and ATZin9_4G14790 and ATZin9_5G64690. KEGG R09503.
- 2 H2O, water [chloroplast] + 4 H+, proton [chloroplast] + 4 Photon [chloroplast] + 2 Plastoquinone-9 [chloroplast] -> O2, oxygen [chloroplast] + 4 H+, proton [thylakoidLumen] + 2 Plastoquinol-9 [chloroplast]. photosystem II (EC 1.10.3.9), encoded by ATZin9_CG10140 and ATZin9_CG10200 and ATZin9_CG10860 and ATZin9_CG10940 and AtCg00070 and AtCg00080 and AtCg00220 and AtCg00270 and AtCg00300 and AtCg00550 and AtCg00560 and AtCg00570 and AtCg00580 and AtCg00690 and AtCg00700 and ATZin9_1G15510 and ATZin9_1G42340 and ATZin9_1G59980 and ATZin9_1G70640 and ATZin9_2G15290 and ATZin9_2G30920 and ATZin9_3G30300 and ATZin9_4G14790 and ATZin9_5G64690. KEGG R09503.
- 2 H2O, water [chloroplast] + 4 H+, proton [chloroplast] + 4 Photon [chloroplast] + 2 Plastoquinone-9 [chloroplast] -> O2, oxygen [chloroplast] + 4 H+, proton [thylakoidLumen] + 2 Plastoquinol-9 [chloroplast]. photosystem II (EC 1.10.3.9), encoded by ATZin9_CG10040 and ATZin9_CG10440 and ATZin9_CG10800 and ATZin9_CG10860 and AtCg00070 and AtCg00080 and AtCg00220 and AtCg00270 and AtCg00300 and AtCg00550 and AtCg00560 and AtCg00570 and AtCg00580 and AtCg00690 and AtCg00700 and ATZin9_1G15510 and ATZin9_1G42340 and ATZin9_1G59980 and ATZin9_1G70640 and ATZin9_2G15290 and ATZin9_2G30920 and ATZin9_3G30300 and ATZin9_4G14790 and ATZin9_5G64690. KEGG R09503.
- 2 H2O, water [chloroplast] + 4 H+, proton [chloroplast] + 4 Photon [chloroplast] + 2 Plastoquinone-9 [chloroplast] -> O2, oxygen [chloroplast] + 4 H+, proton [thylakoidLumen] + 2 Plastoquinol-9 [chloroplast]. photosystem II (EC 1.10.3.9), encoded by ATZin9_CG10040 and ATZin9_CG10440 and ATZin9_CG10790 and ATZin9_CG10870 and AtCg00070 and AtCg00080 and AtCg00220 and AtCg00270 and AtCg00300 and AtCg00550 and AtCg00560 and AtCg00570 and AtCg00580 and AtCg00690 and AtCg00700 and ATZin9_1G15510 and ATZin9_1G42340 and ATZin9_1G59980 and ATZin9_1G70640 and ATZin9_2G15290 and ATZin9_2G30920 and ATZin9_3G30300 and ATZin9_4G14790 and ATZin9_5G64690. KEGG R09503.
- 2 H2O, water [chloroplast] + 4 H+, proton [chloroplast] + 4 Photon [chloroplast] + 2 Plastoquinone-9 [chloroplast] -> O2, oxygen [chloroplast] + 4 H+, proton [thylakoidLumen] + 2 Plastoquinol-9 [chloroplast]. photosystem II (EC 1.10.3.9), encoded by ATZin9_CG10040 and ATZin9_CG10200 and ATZin9_CG10930 and ATZin9_CG10940 and AtCg00070 and AtCg00080 and AtCg00220 and AtCg00270 and AtCg00300 and AtCg00550 and AtCg00560 and AtCg00570 and AtCg00580 and AtCg00690 and AtCg00700 and ATZin9_1G15510 and ATZin9_1G42340 and ATZin9_1G59980 and ATZin9_1G70640 and ATZin9_2G15290 and ATZin9_2G30920 and ATZin9_3G30300 and ATZin9_4G14790 and ATZin9_5G64690. KEGG R09503.
- 2 H2O, water [chloroplast] + 4 H+, proton [chloroplast] + 4 Photon [chloroplast] + 2 Plastoquinone-9 [chloroplast] -> O2, oxygen [chloroplast] + 4 H+, proton [thylakoidLumen] + 2 Plastoquinol-9 [chloroplast]. photosystem II (EC 1.10.3.9), encoded by ATZin9_CG10140 and ATZin9_CG10200 and ATZin9_CG10860 and ATZin9_CG10870 and AtCg00070 and AtCg00080 and AtCg00220 and AtCg00270 and AtCg00300 and AtCg00550 and AtCg00560 and AtCg00570 and AtCg00580 and AtCg00690 and AtCg00700 and ATZin9_1G15510 and ATZin9_1G42340 and ATZin9_1G59980 and ATZin9_1G70640 and ATZin9_2G15290 and ATZin9_2G30920 and ATZin9_3G30300 and ATZin9_4G14790 and ATZin9_5G64690. KEGG R09503.
- 2 H2O, water [chloroplast] + 4 H+, proton [chloroplast] + 4 Photon [chloroplast] + 2 Plastoquinone-9 [chloroplast] -> O2, oxygen [chloroplast] + 4 H+, proton [thylakoidLumen] + 2 Plastoquinol-9 [chloroplast]. photosystem II (EC 1.10.3.9), encoded by ATZin9_CG10440 and ATZin9_CG10550 and ATZin9_CG10930 and ATZin9_CG11140 and AtCg00070 and AtCg00080 and AtCg00220 and AtCg00270 and AtCg00300 and AtCg00550 and AtCg00560 and AtCg00570 and AtCg00580 and AtCg00690 and AtCg00700 and ATZin9_1G15510 and ATZin9_1G42340 and ATZin9_1G59980 and ATZin9_1G70640 and ATZin9_2G15290 and ATZin9_2G30920 and ATZin9_3G30300 and ATZin9_4G28790 and ATZin9_5G64690. KEGG R09503.
- 2 H2O, water [chloroplast] + 4 H+, proton [chloroplast] + 4 Photon [chloroplast] + 2 Plastoquinone-9 [chloroplast] -> O2, oxygen [chloroplast] + 4 H+, proton [thylakoidLumen] + 2 Plastoquinol-9 [chloroplast]. photosystem II (EC 1.10.3.9), encoded by ATZin9_CG10140 and ATZin9_CG10200 and ATZin9_CG10800 and ATZin9_CG10930 and AtCg00070 and AtCg00080 and AtCg00220 and AtCg00270 and AtCg00300 and AtCg00550 and AtCg00560 and AtCg00570 and AtCg00580 and AtCg00690 and AtCg00700 and ATZin9_1G15510 and ATZin9_1G42340 and ATZin9_1G59980 and ATZin9_1G70640 and ATZin9_2G15290 and ATZin9_2G30920 and ATZin9_3G30300 and ATZin9_4G14790 and ATZin9_5G64690. KEGG R09503.
- 2 H2O, water [chloroplast] + 4 H+, proton [chloroplast] + 4 Photon [chloroplast] + 2 Plastoquinone-9 [chloroplast] -> O2, oxygen [chloroplast] + 4 H+, proton [thylakoidLumen] + 2 Plastoquinol-9 [chloroplast]. photosystem II (EC 1.10.3.9), encoded by ATZin9_CG10140 and ATZin9_CG10200 and ATZin9_CG10790 and ATZin9_CG10940 and AtCg00070 and AtCg00080 and AtCg00220 and AtCg00270 and AtCg00300 and AtCg00550 and AtCg00560 and AtCg00570 and AtCg00580 and AtCg00690 and AtCg00700 and ATZin9_1G15510 and ATZin9_1G42340 and ATZin9_1G59980 and ATZin9_1G70640 and ATZin9_2G15290 and ATZin9_2G30920 and ATZin9_3G30300 and ATZin9_4G14790 and ATZin9_5G64690. KEGG R09503.
- 2 H2O, water [chloroplast] + 4 H+, proton [chloroplast] + 4 Photon [chloroplast] + 2 Plastoquinone-9 [chloroplast] -> O2, oxygen [chloroplast] + 4 H+, proton [thylakoidLumen] + 2 Plastoquinol-9 [chloroplast]. photosystem II (EC 1.10.3.9), encoded by ATZin9_CG10040 and ATZin9_CG10440 and ATZin9_CG10790 and ATZin9_CG10800 and AtCg00070 and AtCg00080 and AtCg00220 and AtCg00270 and AtCg00300 and AtCg00550 and AtCg00560 and AtCg00570 and AtCg00580 and AtCg00690 and AtCg00700 and ATZin9_1G15510 and ATZin9_1G42340 and ATZin9_1G59980 and ATZin9_1G70640 and ATZin9_2G15290 and ATZin9_2G30920 and ATZin9_3G30300 and ATZin9_4G14790 and ATZin9_5G64690. KEGG R09503.